Lipoic acid metabolism - Mycobacterium sp. JS623
KEGG pathway msa00785
Organism: Mycobacterium sp. JS623 (Prokaryotes > Bacteria > Actinomycetota > Mycobacterium)
The steps and any description are KEGG's general ones. This genome's genes are matched to them by orthology.
Class: Metabolism > Metabolism of cofactors and vitamins

Pyruvate oxidation, pyruvate => acetyl-CoA (module M00307, complete in this genome)
1) Pyruvate + Thiamin diphosphate => 2-(alpha-Hydroxyethyl)thiamine diphosphate. Pyruvate + Thiamin diphosphate <=> 2-(alpha-Hydroxyethyl)thiamine diphosphate + CO2 (R00014, EC 1.2.4.1). Catalysed by pyruvate dehydrogenase E1 component: Mycsm_03976.
2) 2-(alpha-Hydroxyethyl)thiamine diphosphate + Enzyme N6-(lipoyl)lysine <=> [Dihydrolipoyllysine-residue acetyltransferase] S-acetyldihydrolipoyllysine + Thiamin diphosphate (R03270, EC 1.2.4.1). Catalysed by pyruvate dehydrogenase E1 component: Mycsm_03976.
3) [Dihydrolipoyllysine-residue acetyltransferase] S-acetyldihydrolipoyllysine => Acetyl-CoA + Enzyme N6-(dihydrolipoyl)lysine. Acetyl-CoA + Enzyme N6-(dihydrolipoyl)lysine <=> CoA + [Dihydrolipoyllysine-residue acetyltransferase] S-acetyldihydrolipoyllysine (R02569, EC 2.3.1.12). Catalysed by pyruvate dehydrogenase E2 component (dihydrolipoyllysine-residue acetyltransferase): Mycsm_03919.
* Alternative to steps 1-3: Pyruvate => Acetyl-CoA. Pyruvate + CoA + NAD+ <=> Acetyl-CoA + CO2 + NADH + H+ (R00209, EC 1.2.1.104). Catalysed by pyruvate dehydrogenase E1 component: Mycsm_03976; dihydrolipoyl dehydrogenase: Mycsm_00516, Mycsm_01826, Mycsm_03597; pyruvate dehydrogenase E2 component (dihydrolipoyllysine-residue acetyltransferase): Mycsm_03919.
4) Enzyme N6-(dihydrolipoyl)lysine <=> Enzyme N6-(lipoyl)lysine. Enzyme N6-(dihydrolipoyl)lysine + NAD+ <=> Enzyme N6-(lipoyl)lysine + NADH + H+ (R07618, EC 1.8.1.4). Catalysed by dihydrolipoyl dehydrogenase: Mycsm_00516, Mycsm_01826, Mycsm_03597.

Lipoic acid biosynthesis, plants and bacteria, octanoyl-ACP => dihydrolipoyl-E2/H (module M00881, complete in this genome)
1) Octanoyl-[acp] => [Lipoyl-carrier protein E2]-N6-octanoyl-L-lysine. Octanoyl-[acp] + Lipoyl-carrier protein E2 <=> [Lipoyl-carrier protein E2]-N6-octanoyl-L-lysine + Acyl-carrier protein (R12427, EC 2.3.1.181). Catalysed by lipoyl(octanoyl) transferase: Mycsm_03921.
2) [Lipoyl-carrier protein E2]-N6-octanoyl-L-lysine => Enzyme N6-(dihydrolipoyl)lysine. [Lipoyl-carrier protein E2]-N6-octanoyl-L-lysine + [Fe-S] cluster scaffold protein carrying a [4Fe-4S]2+ cluster + 2 S-Adenosyl-L-methionine + 2 Reduced [2Fe-2S] ferredoxin + 8 H+ <=> Enzyme N6-(dihydrolipoyl)lysine + [Fe-S] cluster scaffold protein + 2 Hydrogen sulfide + 4 Fe2+ + 2 L-Methionine + 2 5'-Deoxyadenosine + 2 Oxidized [2Fe-2S] ferredoxin (R12423, EC 2.8.1.8). Catalysed by lipoyl synthase: Mycsm_03922.
3) From the substrate of step 1: Octanoyl-[acp] => [Glycine cleavage system H]-N6-octanoyl-L-lysine. Octanoyl-[acp] + Glycine cleavage system H <=> [Glycine cleavage system H]-N6-octanoyl-L-lysine + Acyl-carrier protein (R12428, EC 2.3.1.181). Catalysed by lipoyl(octanoyl) transferase: Mycsm_03921.
4) [Glycine cleavage system H]-N6-octanoyl-L-lysine => Dihydrolipoylprotein. [Glycine cleavage system H]-N6-octanoyl-L-lysine + [Fe-S] cluster scaffold protein carrying a [4Fe-4S]2+ cluster + 2 S-Adenosyl-L-methionine + 2 Reduced [2Fe-2S] ferredoxin + 8 H+ <=> Dihydrolipoylprotein + [Fe-S] cluster scaffold protein + 2 Hydrogen sulfide + 4 Fe2+ + 2 L-Methionine + 2 5'-Deoxyadenosine + 2 Oxidized [2Fe-2S] ferredoxin (R12424, EC 2.8.1.8). Catalysed by lipoyl synthase: Mycsm_03922.

Glycine cleavage system (module M00621, complete in this genome)
1) Glycine + Lipoylprotein <=> [Protein]-S8-aminomethyldihydrolipoyllysine + CO2 (R03425, EC 1.4.4.2). Catalysed by glycine cleavage system P protein (glycine dehydrogenase): Mycsm_03265.
2) [Protein]-S8-aminomethyldihydrolipoyllysine + Tetrahydrofolate <=> Dihydrolipoylprotein + 5,10-Methylenetetrahydrofolate + Ammonia (R04125, EC 2.1.2.10). Catalysed by glycine cleavage system T protein (aminomethyltransferase): Mycsm_03914.
3) Dihydrolipoylprotein <=> Lipoylprotein. Dihydrolipoylprotein + NAD+ <=> Lipoylprotein + NADH + H+ (R03815, EC 1.8.1.4). Catalysed by dihydrolipoyl dehydrogenase: Mycsm_00516, Mycsm_01826, Mycsm_03597.
4) From the substrate of step 2: Glycine + Tetrahydrofolate => Ammonia + 5,10-Methylenetetrahydrofolate. Glycine + Tetrahydrofolate + NAD+ <=> 5,10-Methylenetetrahydrofolate + Ammonia + CO2 + NADH + H+ (R01221, EC 1.4.1.27). Catalysed by glycine cleavage system P protein (glycine dehydrogenase): Mycsm_03265; dihydrolipoyl dehydrogenase: Mycsm_00516, Mycsm_01826, Mycsm_03597; glycine cleavage system T protein (aminomethyltransferase): Mycsm_03914; glycine cleavage system H protein: Mycsm_03260.

Further reactions
* Links Enzyme N6-(dihydrolipoyl)lysine + 2-Methylpropanoyl-CoA and [Dihydrolipoyllysine-residue (2-methylpropanoyl)transferase] S-(2-methylpropanoyl)dihydrolipoyllysine. 2-Methylpropanoyl-CoA + Enzyme N6-(dihydrolipoyl)lysine <=> CoA + [Dihydrolipoyllysine-residue (2-methylpropanoyl)transferase] S-(2-methylpropanoyl)dihydrolipoyllysine (R02662, EC 2.3.1.168). Catalysed by 2-oxoisovalerate dehydrogenase E2 component (dihydrolipoyl transacylase): Mycsm_04387, Mycsm_01825.
* Links Enzyme N6-(dihydrolipoyl)lysine + (S)-2-Methylbutanoyl-CoA and [Dihydrolipoyllysine-residue (2-methylpropanoyl)transferase] S-(2-methylbutanoyl)dihydrolipoyllysine. (S)-2-Methylbutanoyl-CoA + Enzyme N6-(dihydrolipoyl)lysine <=> CoA + [Dihydrolipoyllysine-residue (2-methylpropanoyl)transferase] S-(2-methylbutanoyl)dihydrolipoyllysine (R03174, EC 2.3.1.168). Catalysed by 2-oxoisovalerate dehydrogenase E2 component (dihydrolipoyl transacylase): Mycsm_04387, Mycsm_01825.
* Links Enzyme N6-(dihydrolipoyl)lysine + 3-Methylbutanoyl-CoA and [Dihydrolipoyllysine-residue (2-methylpropanoyl)transferase] S-(3-methylbutanoyl)dihydrolipoyllysine. 3-Methylbutanoyl-CoA + Enzyme N6-(dihydrolipoyl)lysine <=> CoA + [Dihydrolipoyllysine-residue (2-methylpropanoyl)transferase] S-(3-methylbutanoyl)dihydrolipoyllysine (R04097, EC 2.3.1.168). Catalysed by 2-oxoisovalerate dehydrogenase E2 component (dihydrolipoyl transacylase): Mycsm_04387, Mycsm_01825.
* 2-Oxoglutarate + Thiamin diphosphate => 3-Carboxy-1-hydroxypropyl-ThPP. 2-Oxoglutarate + Thiamin diphosphate <=> 3-Carboxy-1-hydroxypropyl-ThPP + CO2 (R00621, EC 1.2.4.2). Catalysed by multifunctional 2-oxoglutarate metabolism enzyme: Mycsm_04837.
* 3-Carboxy-1-hydroxypropyl-ThPP + Enzyme N6-(lipoyl)lysine <=> [Dihydrolipoyllysine-residue succinyltransferase] S-succinyldihydrolipoyllysine + Thiamin diphosphate (R03316, EC 1.2.4.2). Catalysed by multifunctional 2-oxoglutarate metabolism enzyme: Mycsm_04837.
* Links Thiamin diphosphate + 3-Methyl-2-oxobutanoic acid and 2-Methyl-1-hydroxypropyl-ThPP. 3-Methyl-2-oxobutanoic acid + Thiamin diphosphate <=> 2-Methyl-1-hydroxypropyl-ThPP + CO2 (R07599, EC 1.2.4.4). Catalysed by 2-oxoisovalerate dehydrogenase E1 component subunit alpha: Mycsm_01823, Mycsm_04389; 2-oxoisovalerate dehydrogenase E1 component subunit beta: Mycsm_01824, Mycsm_04388; 2-oxoisovalerate dehydrogenase E1 component: Mycsm_02338.
* Links 2-Methyl-1-hydroxypropyl-ThPP + Enzyme N6-(lipoyl)lysine and Thiamin diphosphate + [Dihydrolipoyllysine-residue (2-methylpropanoyl)transferase] S-(2-methylpropanoyl)dihydrolipoyllysine. 2-Methyl-1-hydroxypropyl-ThPP + Enzyme N6-(lipoyl)lysine <=> [Dihydrolipoyllysine-residue (2-methylpropanoyl)transferase] S-(2-methylpropanoyl)dihydrolipoyllysine + Thiamin diphosphate (R07600, EC 1.2.4.4). Catalysed by 2-oxoisovalerate dehydrogenase E1 component subunit alpha: Mycsm_01823, Mycsm_04389; 2-oxoisovalerate dehydrogenase E1 component subunit beta: Mycsm_01824, Mycsm_04388; 2-oxoisovalerate dehydrogenase E1 component: Mycsm_02338.
* Links Thiamin diphosphate + 4-Methyl-2-oxopentanoate and 3-Methyl-1-hydroxybutyl-ThPP. 4-Methyl-2-oxopentanoate + Thiamin diphosphate <=> 3-Methyl-1-hydroxybutyl-ThPP + CO2 (R07601, EC 1.2.4.4). Catalysed by 2-oxoisovalerate dehydrogenase E1 component subunit alpha: Mycsm_01823, Mycsm_04389; 2-oxoisovalerate dehydrogenase E1 component subunit beta: Mycsm_01824, Mycsm_04388; 2-oxoisovalerate dehydrogenase E1 component: Mycsm_02338.
* Links 3-Methyl-1-hydroxybutyl-ThPP + Enzyme N6-(lipoyl)lysine and Thiamin diphosphate + [Dihydrolipoyllysine-residue (2-methylpropanoyl)transferase] S-(3-methylbutanoyl)dihydrolipoyllysine. 3-Methyl-1-hydroxybutyl-ThPP + Enzyme N6-(lipoyl)lysine <=> [Dihydrolipoyllysine-residue (2-methylpropanoyl)transferase] S-(3-methylbutanoyl)dihydrolipoyllysine + Thiamin diphosphate (R07602, EC 1.2.4.4). Catalysed by 2-oxoisovalerate dehydrogenase E1 component subunit alpha: Mycsm_01823, Mycsm_04389; 2-oxoisovalerate dehydrogenase E1 component subunit beta: Mycsm_01824, Mycsm_04388; 2-oxoisovalerate dehydrogenase E1 component: Mycsm_02338.
* Links Thiamin diphosphate + (S)-3-Methyl-2-oxopentanoic acid and 2-Methyl-1-hydroxybutyl-ThPP. (S)-3-Methyl-2-oxopentanoic acid + Thiamin diphosphate <=> 2-Methyl-1-hydroxybutyl-ThPP + CO2 (R07603, EC 1.2.4.4). Catalysed by 2-oxoisovalerate dehydrogenase E1 component subunit alpha: Mycsm_01823, Mycsm_04389; 2-oxoisovalerate dehydrogenase E1 component subunit beta: Mycsm_01824, Mycsm_04388; 2-oxoisovalerate dehydrogenase E1 component: Mycsm_02338.
* Links 2-Methyl-1-hydroxybutyl-ThPP + Enzyme N6-(lipoyl)lysine and Thiamin diphosphate + [Dihydrolipoyllysine-residue (2-methylpropanoyl)transferase] S-(2-methylbutanoyl)dihydrolipoyllysine. 2-Methyl-1-hydroxybutyl-ThPP + Enzyme N6-(lipoyl)lysine <=> [Dihydrolipoyllysine-residue (2-methylpropanoyl)transferase] S-(2-methylbutanoyl)dihydrolipoyllysine + Thiamin diphosphate (R07604, EC 1.2.4.4). Catalysed by 2-oxoisovalerate dehydrogenase E1 component subunit alpha: Mycsm_01823, Mycsm_04389; 2-oxoisovalerate dehydrogenase E1 component subunit beta: Mycsm_01824, Mycsm_04388; 2-oxoisovalerate dehydrogenase E1 component: Mycsm_02338.
* [Dihydrolipoyllysine-residue succinyltransferase] S-succinyldihydrolipoyllysine => Succinyl-CoA + Enzyme N6-(dihydrolipoyl)lysine. Succinyl-CoA + Enzyme N6-(dihydrolipoyl)lysine <=> CoA + [Dihydrolipoyllysine-residue succinyltransferase] S-succinyldihydrolipoyllysine (R02570, EC 2.3.1.61). Catalysed by multifunctional 2-oxoglutarate metabolism enzyme: Mycsm_04837.

Modules complete in this genome
* Glycine cleavage system (M00621)
* Pyruvate oxidation, pyruvate => acetyl-CoA (M00307)
* Lipoic acid biosynthesis, plants and bacteria, octanoyl-ACP => dihydrolipoyl-E2/H (M00881)
